AGORA2 Salmonella enterica subsp enterica serovar Typhi str E98 3139: Purine synthesis
Organism: Salmonella enterica subsp enterica serovar Typhi str E98 3139
13 reactions and 12 genes.

1. adenylsuccinate lyase, EC 4.3.2.2
   N6-(1,2-Dicarboxyethyl)-AMP <=> AMP + Fumarate  (cytosol)
   Genes: Salmonellentericaenterica_010200018127

2. adenylosuccinate lyase, EC 4.3.2.2
   (S)-2-[5-Amino-1-(5-phospho-D-ribosyl)imidazole-4-carboxamido]succinate <=> 5-Amino-1-(5-Phospho-D-ribosyl)imidazole-4-carboxamide + Fumarate  (cytosol)
   Genes: Salmonellentericaenterica_010200018127

3. Phosphoribosylaminoimidazolecarboxamide Formyltransferase, EC 2.1.2.3
   10-Formyltetrahydrofolate + 5-Amino-1-(5-Phospho-D-ribosyl)imidazole-4-carboxamide <=> 5-Formamido-1-(5-phospho-D-ribosyl)imidazole-4-carboxamide + 5,6,7,8-Tetrahydrofolate  (cytosol)
   Genes: 496064.4.3094_12.peg

4. IMP Cyclohydrolase, EC 2.1.2.3, 3.5.4.10
   H2O + IMP <=> 5-Formamido-1-(5-phospho-D-ribosyl)imidazole-4-carboxamide  (cytosol)
   Genes: 496064.4.3094_12.peg

5. Glutamine Phosphoribosyldiphosphate Amidotransferase, EC 2.4.2.14
   L-glutamine + H2O + 5-Phospho-alpha-D-ribose 1-diphosphate => L-glutamate + Diphosphate + 5-Phospho-beta-D-ribosylamine  (cytosol)
   Genes: 496064.4.3570.peg or 496064.4.3571.peg

6. phosphoribosylglycinamide synthetase, EC 6.3.4.13
   ATP + Glycine + 5-Phospho-beta-D-ribosylamine => ADP + N1-(5-Phospho-D-ribosyl)glycinamide + H+ + phosphate  (cytosol)
   Genes: 496064.4.3093.peg

7. phosphoribosylglycinamide formyltransferase, irreversible, EC 2.1.2.2
   10-Formyltetrahydrofolate + N1-(5-Phospho-D-ribosyl)glycinamide => N2-Formyl-N1-(5-phospho-D-ribosyl)glycinamide + H+ + 5,6,7,8-Tetrahydrofolate  (cytosol)
   Genes: 496064.4.4549_3.peg

8. Phosphoribosylformylglycinamidine Synthase, EC 6.3.5.3
   ATP + N2-Formyl-N1-(5-phospho-D-ribosyl)glycinamide + L-glutamine + H2O => ADP + 2-(Formamido)-N1-(5-phospho-D-ribosyl)acetamidine + L-glutamate + H+ + phosphate  (cytosol)
   Genes: 496064.4.1886_5_6.peg or 496064.4.1886_5_6.peg

9. phosphoribosylaminoimidazole synthase, EC 6.3.3.1
   ATP + 2-(Formamido)-N1-(5-phospho-D-ribosyl)acetamidine => ADP + 5-amino-1-(5-phospho-D-ribosyl)imidazole + 2 H+ + phosphate  (cytosol)
   Genes: 496064.4.4548_8.peg

10. Phosphoribosylaminoimidazole carboxylase, EC 4.1.1.21
   5-amino-1-(5-phospho-D-ribosyl)imidazole + ATP + Bicarbonate => 5-amino-1-(5-phospho-D-ribosyl)imidazole-4-carboxylate + ADP + H+ + phosphate  (cytosol)
   Genes: 496064.4.430_15.peg

11. phosphoribosylaminoimidazolesuccinocarboxamide synthase, EC 6.3.2.6
   5-amino-1-(5-phospho-D-ribosyl)imidazole-4-carboxylate + L-aspartate + ATP => (S)-2-[5-Amino-1-(5-phospho-D-ribosyl)imidazole-4-carboxamido]succinate + ADP + H+ + phosphate  (cytosol)
   Genes: 496064.4.4531_10.peg

12. GAR transformylase-T, EC 2.1.2.-
   ATP + Formate + N1-(5-Phospho-D-ribosyl)glycinamide => ADP + N2-Formyl-N1-(5-phospho-D-ribosyl)glycinamide + H+ + phosphate  (cytosol)
   Genes: Salmonellentericaenterica_010200020959

13. Insosine Kinase, EC 2.7.1.73
   ATP + Inosine => ADP + H+ + IMP  (cytosol)
   Genes: Salmonellentericaenterica_010200019381